EMBL GEMs Bacillus infantis NRRL B 14911: Aromatic Compound degradation
Organism: Bacillus infantis NRRL B 14911
3 reactions and 2 genes.
The model file names no subsystems; reactions are grouped by the subsystem or pathway that their identifiers have in BiGG, VMH, KEGG or MetaCyc, so a group may be only a fragment of its pathway.

1. Benzyl alcohol dehydrogenase (BZALDH), EC 1.1.1.90
   Nicotinamide adenine dinucleotide + Benzyl alcohol <-> H+ + Nicotinamide adenine dinucleotide - reduced + Benzaldehyde  (cytosol)
   Genes: ACZZZ1_RS02530

2. Benzaldehyde dehydrogenase (BZDH), EC 1.2.1.29
   H2O + Nicotinamide adenine dinucleotide + Benzaldehyde -> 2 H+ + Nicotinamide adenine dinucleotide - reduced + Benzoate  (cytosol)
   Genes: WP_009795456.1

3. VNDH 2 (VNDH_2), EC 1.2.1.64
   H2O + Nicotinamide adenine dinucleotide + 4-Hydroxybenzaldehyde -> 4-Hydroxybenzoate + 2 H+ + Nicotinamide adenine dinucleotide - reduced  (cytosol)
   Genes: WP_009795456.1

Genes: ACZZZ1_RS02530, WP_009795456.1